filtered-Reactions.tbl (DriesClose/Validation-PaRMMoSaHN): L-isoleucine degradation II
Organism: an organism or community that the file does not name
20 reactions and 6 genes.

1. Ethanol:NAD+ oxidoreductase (rxn00543_c0), EC 1.1.1.1
   NAD + Ethanol ⇌ H+ + NADH + Acetaldehyde  (cytosol)
   Genes: KMAKEL_11665

2. Glycerol:NAD+ oxidoreductase (rxn00763_c0), EC 1.1.1.1
   NAD + Glycerol ⇌ H+ + NADH + D-Glyceraldehyde  (cytosol)
   Genes: KMAKEL_11665

3. L-Leucine:2-oxoglutarate aminotransferase (rxn00806_c0), EC 2.6.1.42
   2-Oxoglutarate + L-Leucine ⇌ L-Glutamate + 4MOP  (cytosol)
   Genes: KMAKEL_03075

4. L-Valine:2-oxoglutarate aminotransferase (rxn00903_c0), EC 2.6.1.42
   2-Oxoglutarate + L-Valine ⇌ L-Glutamate + 3-Methyl-2-oxobutanoate  (cytosol)
   Genes: KMAKEL_03075

5. L-Isoleucine:2-oxoglutarate aminotransferase (rxn01575_c0), EC 2.6.1.42
   2-Oxoglutarate + L-Isoleucine ⇌ L-Glutamate + 3MOP  (cytosol)
   Genes: KMAKEL_03075

6. Retinol:NAD+ oxidoreductase (rxn01530_c0), EC 1.1.1.1
   NAD + Retinol ⇌ H+ + NADH + Retinal  (cytosol)
   Genes: KMAKEL_11665

7. Propane-1,3-diol:NAD+ 1-oxidoreductase (rxn01710_c0), EC 1.1.1.1
   H+ + NADH + Propanal ⇌ NAD + Optal  (cytosol)
   Genes: KMAKEL_07150 or KMAKEL_11665 or KMAKEL_13690 or KMAKEL_18435 or KMAKEL_18440

8. Phenylethylalcohol:NAD+ oxidoreductase (rxn01902_c0), EC 1.1.1.1
   NAD + 2-phenylethanol ⇌ H+ + NADH + alpha-Tolualdehyde  (cytosol)
   Genes: KMAKEL_11665

9. 4-Hydroxyphenylethanol:NAD+ oxidoreductase (rxn02996_c0), EC 1.1.1.1
   NAD + Tyrosol ⇌ H+ + NADH + 4-Hydroxyphenylacetaldehyde  (cytosol)
   Genes: KMAKEL_11665

10. rxn03282 (rxn03282_c0), EC 1.1.1.1
   NAD + 5beta-Cholestane-3alpha,7alpha,26-triol ⇌ H+ + NADH + 3alpha,7alpha-Dihydroxy-5beta-cholestan-26-al  (cytosol)
   Genes: KMAKEL_11665

11. 3,4-Dihydroxyphenylethyleneglycol:NAD+ oxidoreductase (rxn03333_c0), EC 1.1.1.1
   NAD + 3,4-Dihydroxyphenylethyleneglycol ⇌ H+ + NADH + 3,4-Dihydroxymandelaldehyde  (cytosol)
   Genes: KMAKEL_11665

12. 3-Methylbutanol:NAD(P) oxidoreductase (rxn03955_c0), EC 1.1.1.1
   NAD + Isoamyl alcohol ⇌ H+ + NADH + 3-Methylbutanal  (cytosol)
   Genes: KMAKEL_11665

13. 1-hydroxymethylnaphthalene:NAD+ oxidoreductase (rxn04726_c0), EC 1.1.1.1
   NAD + 1-Naphthalenemethanol ⇌ H+ + NADH + 1-Naphthaldehyde  (cytosol)
   Genes: KMAKEL_11665

14. (2-naphthyl)methanol:NAD+ oxidoreductase (rxn04736_c0), EC 1.1.1.1
   NAD + (2-Naphthyl)methanol ⇌ H+ + NADH + 2-Naphthaldehyde  (cytosol)
   Genes: KMAKEL_11665

15. Trichloroethanol:NAD+ oxidoreductase (rxn04908_c0), EC 1.1.1.1
   H+ + NADH + Chloral hydrate → H2O + NAD + Trichloroethanol  (cytosol)
   Genes: KMAKEL_11665

16. alcophosphamide:NAD+ oxidoreductase (rxn11809_c0), EC 1.1.1.1
   H+ + NADH + Aldophosphamide ⇌ NAD + Alcophosphamide  (cytosol)
   Genes: KMAKEL_11665

17. 2-phenyl-1,3-propanediol monocarbamate:NAD+ oxidoreductase (rxn11834_c0), EC 1.1.1.1
   NAD + 2-Phenyl-1,3-propanediol monocarbamate ⇌ H+ + NADH + 3-Carbamoyl-2-phenylpropionaldehyde  (cytosol)
   Genes: KMAKEL_11665

18. 4-hydroxy-5-phenyltetrahydro-1,3-oxazin-2-one:NAD+ oxidoreductase (rxn11838_c0), EC 1.1.1.1
   NAD + 4-Hydroxy-5-phenyltetrahydro-1,3-oxazin-2-one ⇌ H+ + NADH + 5-Phenyl-1,3-oxazinane-2,4-dione  (cytosol)
   Genes: KMAKEL_11665

19. trans-3-Chloro-2-propene-1-ol:NAD+ oxidoreductase (rxn14054_c0), EC 1.1.1.1
   NAD + trans-3-Chloro-2-propene-1-ol ⇌ H+ + NADH + 3-Chloroallyl aldehyde  (cytosol)
   Genes: KMAKEL_11665

20. cis-3-Chloro-2-propene-1-ol:NAD+ oxidoreductase (rxn14089_c0), EC 1.1.1.1
   NAD + cis-3-Chloro-2-propene-1-ol ⇌ H+ + NADH + cis-3-Chloroallyl aldehyde  (cytosol)
   Genes: KMAKEL_11665